Propanoate metabolism in Clostridiales bacterium UBA4696 (metagenomic species pangenome msp_0596)
Subsystem of Gut microbiome atlas model msp_0596, a genome-scale metabolic model of Clostridiales bacterium UBA4696 (metagenomic species pangenome msp_0596). It holds 12 reactions.
The model file names no subsystems; reactions are grouped by the subsystem or pathway that their identifiers have in BiGG, VMH, KEGG or MetaCyc, so a group may be only a fragment of its pathway.

1. 3-Oxopropanoate:NADP+ oxidoreductase (decarboxylating, (rxn00532), EC 1.2.1.18
   NADP + CoA + 3-Oxopropanoate -> NADPH + H+ + Malonyl-CoA  (cytosol)

2. Propinol adenylate:CoA ligase (AMP-forming) (rxn00675), EC 6.2.1.1, 6.2.1.17
   CoA + Propionyladenylate -> AMP + Propionyl-CoA  (cytosol)

3. acetyl-CoA:phosphate acetyltransferase (rxn00670), EC 2.3.1.8
   Phosphate + H+ + Propionyl-CoA <-> CoA + Propionyl phosphate  (cytosol)

4. ATP:acetate phosphotransferase (rxn00985), EC 2.7.2.1, 2.7.2.15
   ADP + Propionyl phosphate -> ATP + H+ + Propionate  (cytosol)

5. Acetyl-CoA:propanoate CoA-transferase (rxn01056), EC 2.8.3.1
   Propionate + Lactoyl-CoA <-> Propionyl-CoA + L-Lactate  (cytosol)

6. Propanoyl-CoA:(acceptor) 2,3-oxidoreductase (rxn06691), EC 1.3.99.3
   Propionyl-CoA + Electron-transferring flavoprotein <-> Acrylyl-CoA + Reduced electron-transferring flavoprotein  (cytosol)

7. 2-oxobutanoate:ferredoxin 2-oxidoreductase (CoA-propanoylating) (rxn14178), EC 1.2.7.1, 1.2.7.2
   CoA + 2-Oxobutyrate + 2 Oxidizedferredoxin <-> CO2 + 2 H+ + Propionyl-CoA + 2 Reducedferredoxin  (cytosol)

8. 2-Hydroxybutyrate:NAD+ oxidoreductase (rxn00741), EC 1.1.1.27
   NADH + H+ + 2-Oxobutyrate -> NAD + 2-Hydroxybutyrate  (cytosol)

9. Glycerone-phosphate phospho-lyase (rxn00748), EC 4.2.3.3
   Glycerone-phosphate -> Phosphate + H+ + 2-Oxopropanal  (cytosol)

10. Propanoate:CoA ligase (AMP-forming) (rxn00986), EC 6.2.1.1, 6.2.1.17
   PPi + Propionyladenylate -> ATP + H+ + Propionate  (cytosol)

11. 3-Oxopropanoate:NAD+ oxidoreductase (decarboxylating, (rxn02424), EC 1.2.1.18
   NAD + CoA + 3-Oxo-2-methylpropanoate -> NADH + H+ + L-methylmalonyl-CoA  (cytosol)

12. Acetyl-CoA:formate C-acetyltransferase (rxn04794), EC 2.3.1.54
   CoA + 2-Oxobutyrate -> Formate + Propionyl-CoA  (cytosol)